Purine metabolism in Thioflavicoccus mobilis 8321
Subsystem of KBase model GCF_000327045.1, a genome-scale metabolic model of Thioflavicoccus mobilis 8321. It holds 42 reactions and 28 genes.
The model file names no subsystems; reactions are grouped by the subsystem or pathway that their identifiers have in BiGG, VMH, KEGG or MetaCyc, so a group may be only a fragment of its pathway.

reaction | equation | compartment | EC | gene rule | PMID
rxn00836_c0: IMP:diphosphate phospho-D-ribosyltransferase | PRPP + HYXN → PPi + H+ + IMP | cytosol | 2.4.2.8 | THIMO_RS09925 | -
rxn00838_c0: IMP:L-aspartate ligase (GDP-forming) | GTP + L-Aspartate + IMP → Phosphate + GDP + 2 H+ + Adenylosuccinate | cytosol | 6.3.4.4 | THIMO_RS11410 | -
rxn00800_c0: N6-(1,2-dicarboxyethyl)AMP AMP-lyase (fumarate-forming) | Adenylosuccinate ⇌ AMP + Fumarate | cytosol | 4.3.2.2 | THIMO_RS07025 | -
rxn03136_c0: 1-(5'-Phosphoribosyl)-5-amino-4-(N-succinocarboxamide)-imidazole AMP-lyase | SAICAR ⇌ H+ + Fumarate + AICAR | cytosol | 4.3.2.2 | THIMO_RS07025 | -
rxn03137_c0: 10-Formyltetrahydrofolate:5'-phosphoribosyl-5-amino-4-imidazolecarboxamide formyltransferase | 10-Formyltetrahydrofolate + AICAR ⇌ Tetrahydrofolate + FAICAR | cytosol | 2.1.2.3 | THIMO_RS00905 | -
rxn03004_c0: 10-Formyltetrahydrofolate:5'-phosphoribosylglycinamide formyltransferase | 10-Formyltetrahydrofolate + GAR ⇌ H+ + Tetrahydrofolate + N-Formyl-GAR | cytosol | 2.1.2.2 | THIMO_RS07795 | -
rxn03084_c0: 5'-Phosphoribosylformylglycinamide:L-glutamine amido-ligase (ADP-forming) | H2O + ATP + L-Glutamine + N-Formyl-GAR → ADP + Phosphate + L-Glutamate + H+ + 5'-Phosphoribosylformylglycinamidine | cytosol | 6.3.5.3 | THIMO_RS11725 | -
rxn02937_c0: 2-(Formamido)-N1-(5-phosphoribosyl)acetamidine cyclo-ligase (ADP-forming) | ATP + 5'-Phosphoribosylformylglycinamidine ⇌ ADP + Phosphate + H+ + AIR | cytosol | 6.3.3.1 | THIMO_RS07800 | -
rxn00832_c0: IMP 1,2-hydrolase (decyclizing) | H2O + IMP ⇌ FAICAR | cytosol | 2.1.2.3, 3.5.4.10 | THIMO_RS00905 | -
rxn00831_c0: Inosine 5'-monophosphate phosphohydrolase | H2O + IMP → Phosphate + Inosine | cytosol | 3.1.3.5, 3.1.3.99 | THIMO_RS10660 | -
rxn00834_c0: IMP:NAD+ oxidoreductase | H2O + NAD + IMP ⇌ NADH + H+ + XMP | cytosol | 1.1.1.205 | THIMO_RS17080 | -
rxn00917_c0: Xanthosine-5'-phosphate:L-glutamine amido-ligase (AMP-forming) | H2O + ATP + L-Glutamine + XMP → PPi + AMP + L-Glutamate + 3 H+ + GMP | cytosol | 6.3.5.2 | THIMO_RS17085 | -
rxn00913_c0: Guanosine 5'-monophosphate phosphohydrolase | H2O + GMP → Phosphate + Guanosine | cytosol | 3.1.3.5 | THIMO_RS10660 | -
rxn00239_c0: ATP:GMP phosphotransferase | ATP + H+ + GMP ⇌ ADP + GDP | cytosol | 2.7.4.8 | THIMO_RS03625 | -
rxn01961_c0: Xanthosine 5'-phosphate phosphohydrolase | H2O + XMP → Phosphate + Xanthosine | cytosol | 3.1.3.5 | THIMO_RS10660 | -
rxn00361_c0: ATP:adenylylsulfate 3'-phosphotransferase | ATP + APS ⇌ ADP + 3-phosphoadenylylsulfate + H+ | cytosol | 2.7.1.25 | THIMO_RS05760 | -
rxn00242_c0: guanosine-3',5'-bis(diphosphate) 3'-diphosphohydrolase | H2O + Guanosine 3',5'-bis(diphosphate) → PPi + GDP | cytosol | 3.1.7.2 | THIMO_RS03635 | -
rxn00097_c0: ATP:AMP phosphotransferase | ATP + AMP + H+ ⇌ 2 ADP | cytosol | 2.7.4.3 | THIMO_RS04045 | -
rxn02938_c0: 1-(5-Phospho-D-ribosyl)-5-amino-4-imidazolecarboxylate carboxy-lyase | H+ + 5'-Phosphoribosyl-4-carboxy-5-aminoimidazole → CO2 + AIR | cytosol | 4.1.1.21 | (THIMO_RS03305 and THIMO_RS03310) or THIMO_RS03310 or THIMO_RS03305 | -
rxn01445_c0: 2'-Deoxyguanosine 5'-monophosphate phosphohydrolase | H2O + dGMP → Phosphate + Deoxyguanosine | cytosol | 3.1.3.5 | THIMO_RS10660 | -
rxn05234_c0: 2'-Deoxyguanosine 5'-triphosphate:oxydized-thioredoxin 2'-oxidoreductase | GTP + trdrd → H2O + dGTP + trdox | cytosol | 1.17.4.2 | THIMO_RS16490 | -
rxn01353_c0: ATP:dGDP phosphotransferase | ATP + dGDP ⇌ ADP + dGTP | cytosol | 2.7.4.6 | THIMO_RS09060 | -
rxn04457_c0: rxn04457 | 5-Hydroxy-2-oxo-4-ureido-2,5-dihydro-1H-imidazole-5-carboxylate → CO2 + (R)-Allantoin | cytosol | - | - | -
rxn00790_c0: 5-phosphoribosylamine:diphosphate phospho-alpha-D-ribosyltransferase (glutamate-amidating) | H2O + L-Glutamine + PRPP → PPi + L-Glutamate + H+ + 5-Phosphoribosylamine | cytosol | 2.4.2.14 | THIMO_RS12635 | -
rxn02895_c0: 5-Phospho-D-ribosylamine:glycine ligase (ADP-forming) | ATP + Glycine + 5-Phosphoribosylamine → ADP + Phosphate + H+ + GAR | cytosol | 6.3.4.13 | THIMO_RS00915 | -
rxn00237_c0: ATP:GDP phosphotransferase | ATP + GDP ⇌ ADP + GTP | cytosol | 2.7.4.6 | THIMO_RS09060 | -
rxn00132_c0: Adenosine 5'-monophosphate phosphohydrolase | H2O + AMP → Phosphate + Adenosine | cytosol | 3.1.3.5 | THIMO_RS10660 | -
rxn00095_c0: P1,P4-bis(5'-adenosyl)-tetraphosphate nucleotidebisphosphohydrolase | H2O + AppppA → 2 ADP | cytosol | 3.6.1.41 | THIMO_RS15520 | -
rxn01509_c0: ATP:(d)GMP phosphotransferase | ATP + H+ + dGMP ⇌ ADP + dGDP | cytosol | 2.7.4.12, 2.7.4.8 | THIMO_RS03625 | -
rxn00915_c0: GMP:diphosphate 5-phospho-alpha-D-ribosyltransferase | PRPP + Guanine → PPi + H+ + GMP | cytosol | 2.4.2.22, 2.4.2.7, 2.4.2.8 | THIMO_RS09925 | -
rxn03147_c0: 1-(5-Phosphoribosyl)-5-amino-4-carboxyimidazole:L-aspartate ligase (ADP-forming) | ATP + L-Aspartate + 5'-Phosphoribosyl-4-carboxy-5-aminoimidazole → ADP + Phosphate + H+ + SAICAR | cytosol | 6.3.2.6 | THIMO_RS03650 | -
rxn01544_c0: XMP:pyrophosphate phosphoribosyltransferase | PRPP + XAN → PPi + H+ + XMP | cytosol | 2.4.2.22, 2.4.2.8 | THIMO_RS09925 | -
rxn00515_c0: ATP:IDP phosphotransferase | ATP + IDP ⇌ ADP + ITP | cytosol | 2.7.4.6 | THIMO_RS09060 | -
rxn00775_c0: ADPribose ribophosphohydrolase | H2O + ADPribose → AMP + 2 H+ + ribose-5-phosphate | cytosol | 3.6.1.-, 3.6.1.13, 3.6.1.21 | THIMO_RS15705 | -
rxn05231_c0: 2'-Deoxyadenosine 5'-diphosphate:oxidized-thioredoxin 2'-oxidoreductase | ADP + trdrd → H2O + dADP + trdox | cytosol | 1.17.4.1 | THIMO_RS08100 or THIMO_RS05800 | -
rxn01127_c0: ATP:dAMP phosphotransferase | ATP + H+ + dAMP ⇌ ADP + dADP | cytosol | 2.7.4.11, 2.7.4.3 | THIMO_RS04045 | -
rxn00839_c0: ATP:dADP phosphotransferase | ATP + dADP ⇌ ADP + dATP | cytosol | 2.7.4.6 | THIMO_RS09060 | -
rxn00303_c0: ATP:GTP 3'-diphosphotransferase | ATP + GTP ⇌ AMP + 2 H+ + Guanosine 5'-triphosphate,3'-diphosphate | cytosol | 2.7.6.5 | THIMO_RS07445 or THIMO_RS03635 | -
rxn00065_c0: ATP diphosphate-lyase (cyclizing; 3',5'-cyclic-AMP-forming) | ATP → PPi + H+ + cAMP | cytosol | 4.6.1.1 | (THIMO_RS07770 and THIMO_RS06710) or (THIMO_RS07770 and THIMO_RS06710) | -
rxn01507_c0: 2'-Deoxyadenosine 5'-monophosphate phosphohydrolase | H2O + dAMP → Phosphate + Deoxyadenosine | cytosol | 3.1.3.5 | THIMO_RS10660 | -
rxn05233_c0: 2'-Deoxyguanosine 5'-diphosphate:oxidized-thioredoxin 2'-oxidoreductase | GDP + trdrd → H2O + dGDP + trdox | cytosol | 1.17.4.1 | THIMO_RS08100 or THIMO_RS05800 | -
rxn05232_c0: 2'-Deoxyadenosine 5'-triphosphate:oxydized-thioredoxin 2'-oxidoreductase | ATP + trdrd → H2O + dATP + trdox | cytosol | 1.17.4.2 | THIMO_RS16490 | -